One subsystem of MYb176 (Mvgnu/glyclact), a genome-scale metabolic model of an organism or community that the file does not name: 4 reactions and 1 gene.
The model file names no subsystems; reactions are grouped by the subsystem or pathway that their identifiers have in BiGG, VMH, KEGG or MetaCyc, so a group may be only a fragment of its pathway.

reaction | equation | compartment | EC | gene rule | PMID
Dihydropyrimidinase (5,6-dihydrouracil) | 5,6-dihydrouracil + H2O → N-Carbamoyl-beta-alanine + H+ | cytosol | 3.5.2.2 | - | -
Dihydropyrimidinase (dihydrothymine) | 5,6-Dihydrothymine + H2O → 3-Ureidoisobutyrate + H+ | cytosol | 3.5.2.2 | - | -
Beta-ureidopropionase (D-3-amino-isobutanoate forming) | 3-Ureidoisobutyrate + H2O + 2 H+ → D-3-Amino-isobutanoate + CO2 + Ammonium | cytosol | - | GAPJFNCP_02013 | -
Dihydrothymin dehydrogenase (NADP) | 5,6-Dihydrothymine + NADP+ ⇌ H+ + NADPH + Thymine | cytosol | 1.3.1.2 | - | -

Subsystem: Pyrimidine catabolism